One subsystem of P_copri_DSM18205 (cumbof/muODE), a genome-scale metabolic model of an organism or community that the file does not name: 5 reactions and 4 genes.

1. oxaloacetate carboxy-lyase (pyruvate-forming), EC 4.1.1.112
   H+ + Oxaloacetate -> CO2 + Pyruvate  (cytosol)
   Genes: NZ_GG662007_1_270 or NZ_GG662007_1_81 or NZ_GG662007_1_82
   KEGG R00217; MetaNetX MNXR102097

2. D-4-Hydroxy-2-oxoglutarate glyoxylate-lyase, EC 4.1.1.112
   (2R)-2-hydroxy-4-oxopentanedioate <-> Pyruvate + Glyoxalate  (cytosol)
   Genes: NZ_GG662007_1_81 or NZ_GG662007_1_82

3. 2-Hydroxyethylenedicarboxylate carboxy-lyase (pyruvate-forming), EC 4.1.1.112
   H+ + enol-Oxaloacetate -> CO2 + Pyruvate  (cytosol)
   Genes: NZ_GG662007_1_81 or NZ_GG662007_1_82
   KEGG R00217; MetaNetX MNXR102097

4. methyloxaloacetate carboxy-lyase (2-oxobutanoate-forming), EC 4.1.1.112
   H+ + Methyloxaloacetate -> CO2 + 2-Oxobutyrate  (cytosol)
   Genes: NZ_GG662007_1_81 or NZ_GG662007_1_82
   KEGG R00995; MetaNetX MNXR106780

5. 5-carboxymethyl-2-hydroxymuconic-semialdehyde:NAD+ oxidoreductase, EC 1.2.1.60
   H2O + NAD + 5-Carboxymethyl-2-hydroxymuconic semialdehyde <-> 2 H+ + NADH + 5-Carboxymethyl-2-hydroxymuconate  (cytosol)
   Genes: NZ_GG662014_1_295
   KEGG R04418; MetaNetX MNXR94997

Genes: NZ_GG662007_1_270, NZ_GG662007_1_81, NZ_GG662007_1_82, NZ_GG662014_1_295

Subsystem: protocatechuate degradation I (meta-cleavage pathway)